guanosine ribonucleotides de novo biosynthesis in Edwardsiella tarda
Subsystem of Generated by homology with MetaCyc database (JunGeng/Microbiota-D3), a genome-scale metabolic model of Edwardsiella tarda. It holds 4 reactions and 5 genes.

reaction | equation | compartment | EC | gene rule | PMID
IMP dehydrogenase;inosine-5'-monophosphate dehydrogenase;inosine 5'-monophosphate dehydrogenase | IMP + NAD+ + H2O ⇌ NADH + H+ + XMP | system | 1.1.1.205 | WP_005289515.1 | -
GMP synthase;xanthosine-5'-phosphate:L-glutamine amido-ligase (AMP-forming) | ATP + L-glutamine + H2O + XMP → AMP + L-glutamate + GMP + diphosphate + 2 H+ | system | 6.3.5.2 | WP_005289513.1 | -
GMP kinase;guanylate kinase | ATP + GMP ⇌ ADP + GDP | system | 2.7.4.8 | gmk | -
GDP kinase | ATP + GDP → ADP + GTP | system | 2.7.4.6 | adk or ndk | -